# Phenylalanine metabolism - Thermococcus sp. 5-4
KEGG pathway thh00360
Organism: Thermococcus sp. 5-4 (Prokaryotes > Archaea > Methanobacteriota > Thermococcus)
Derived from the reference map by orthology, which does not show that the pathway is active here.
Class: Metabolism > Amino acid metabolism

[Reactions]
- Phenylpyruvate <=> L-Phenylalanine. L-Phenylalanine + 2-Oxoglutarate <=> Phenylpyruvate + L-Glutamate (R00694, EC 2.6.1.1, 2.6.1.9). Catalysed by aspartate aminotransferase: CDI07_06895; histidinol-phosphate aminotransferase: CDI07_04060, CDI07_05060.
